Alternate Carbon and Nitrogen source, Dipeptide Metabolism in an organism or community that the file does not name
Subsystem of Mergem of iABA974 (mergem v1.1.0) (AzizBenA/iABA974_SoF1_GEM), a genome-scale metabolic model of an organism or community that the file does not name. It holds 14 reactions and 2 genes.
The model file names no subsystems; reactions are grouped by the subsystem or pathway that their identifiers have in BiGG, VMH, KEGG or MetaCyc, so a group may be only a fragment of its pathway.

reaction | equation | compartment | EC | gene rule | PMID
1 Pyrroline 2 carboxylate cyclation | 5-Amino-2-oxopentanoate <-> 1-Pyrroline-2-carboxylate + H2O + H+ | cytosol | - | none (spontaneous) | -
Aminopeptidase  Ala His | L alaninylhistidine + H2O -> L-Alanine + L-Histidine | cytosol | - | AAFOLC_06230 or AAFOLC_18495 | -
Aminopeptidase  Ala Leu | L alaninylleucine + H2O -> L-Alanine + L-Leucine | cytosol | - | AAFOLC_06230 or AAFOLC_18495 | -
Hydrolysis of Leucylleucine in the small intestine for cellular uptake | H2O + Leucylleucine <-> 2 L-Leucine | cytosol | 3.4.13 | AAFOLC_06230 or AAFOLC_18495 | -
Aminopeptidase  Ala Thr | L alaninylthreonine + H2O -> L-Alanine + L-Threonine | cytosol | - | AAFOLC_06230 or AAFOLC_18495 | -
Aminopeptidase  Ala Trp | L alaninyltryptophan + H2O -> L-Alanine + L-Tryptophan | cytosol | - | AAFOLC_06230 or AAFOLC_18495 | -
Aminopeptidase  Gly Gln | L glycinylglutamine + H2O -> L-Glutamine + Glycine | cytosol | - | AAFOLC_06230 or AAFOLC_18495 | -
Aminopeptidase  Gly Glu | L glycinylglutamate + H2O -> L-Glutamate + Glycine | cytosol | - | AAFOLC_06230 or AAFOLC_18495 | -
Aminopeptidase  Gly Met | L Glycinylmethionine + H2O -> Glycine + L-Methionine | cytosol | - | AAFOLC_06230 or AAFOLC_18495 | -
Aminopeptidase  Gly Ser | L glycinylserine + H2O -> Glycine + L-Serine | cytosol | - | AAFOLC_06230 or AAFOLC_18495 | -
Aminopeptidase  His Gly | H2O + L histidinylglycine -> Glycine + L-Histidine | cytosol | - | AAFOLC_06230 or AAFOLC_18495 | -
Aminopeptidase  His His | H2O + L histidinylhistidine -> 2 L-Histidine | cytosol | - | AAFOLC_06230 or AAFOLC_18495 | -
Hydrolysis of glycylycine for uptake | Glycylglycine + H2O -> 2 Glycine | cytosol | 3.4.11.1 | AAFOLC_06230 or AAFOLC_18495 | -
Hydrolysis of glycylphenylalanine | Glycylphenylalanine + H2O -> Glycine + L-Phenylalanine | cytosol | 3.4.11.2 | AAFOLC_06230 or AAFOLC_18495 | -